Published model iFF708: Reactions with no subsystem (part 1 of 4)
Organism: Saccharomyces cerevisiae S288C
804 reactions and 512 genes.

- isocitrate_C6H8O7 -> glyoxylate_C2H2O3 + succinate_C4H6O4 in the cytosol. Isocitrate lyase, encoded by ICL1 [YER065C].
- acetyl-CoA_C23H38N7O17P3S + glyoxylate_C2H2O3 -> coenzyme A_C21H36N7O16P3S + malate_C4H6O5 in the cytosol. Malate synthase 2, glyoxysomal, encoded by DAL7 [YIR031C].
- acetate_C2H4O2 + ATP_C10H16N5O13P3 + coenzyme A_C21H36N7O16P3S -> acetyl-CoA_C23H38N7O17P3S + AMP_C10H14N5O7P + diphosphate_H4O7P2 in the cytosol. Acetyl-coenzyme A synthetase 1, encoded by ACS1 [YAL054C].
- acetyl-CoA_C23H38N7O17P3S + oxaloacetate_C4H4O5 -> citrate_C6H8O7 + coenzyme A_C21H36N7O16P3S in the cytosol. Citrate synthase, peroxisomal, encoded by CIT2 [YCR005C].
- ATP_C10H16N5O13P3 + coenzyme A_C21H36N7O16P3S + long-chain carboxylate_C3H5O2R <-> acyl CoAs + AMP_C10H14N5O7P + diphosphate_H4O7P2 in the cytosol. Long-chain-fatty-acid--CoA ligase 2, encoded by FAA2 [YER015W].
- ATP_C10H16N5O13P3 + coenzyme A_C21H36N7O16P3S + long-chain carboxylate_C3H5O2R <-> acyl CoAs + AMP_C10H14N5O7P + diphosphate_H4O7P2 in the cytosol. Long-chain-fatty-acid--CoA ligase 3, encoded by FAA3 [YIL009W].
- ATP_C10H16N5O13P3 + coenzyme A_C21H36N7O16P3S + long-chain carboxylate_C3H5O2R <-> acyl CoAs + AMP_C10H14N5O7P + diphosphate_H4O7P2 in the cytosol. Long-chain-fatty-acid--CoA ligase 1, encoded by FAA1 [YOR317W].
- ATP_C10H16N5O13P3 + coenzyme A_C21H36N7O16P3S + long-chain carboxylate_C3H5O2R <-> acyl CoAs + AMP_C10H14N5O7P + diphosphate_H4O7P2 in the cytosol. Long-chain-fatty-acid--CoA ligase 4, encoded by FAA4 [YMR246W].
- ATP_C10H16N5O13P3 + D-ribose 5-phosphate_C5H11O8P <-> 5-phospho-alpha-D-ribose 1-diphosphate_C5H13O14P3 + AMP_C10H14N5O7P in the cytosol. Ribose-phosphate pyrophosphokinase 5, encoded by PRS5 [YOL061W].
- ATP_C10H16N5O13P3 + D-ribose 5-phosphate_C5H11O8P <-> 5-phospho-alpha-D-ribose 1-diphosphate_C5H13O14P3 + AMP_C10H14N5O7P in the cytosol. Ribose-phosphate pyrophosphokinase 4, encoded by PRS4 [YBL068W].
- ATP_C10H16N5O13P3 + D-ribose 5-phosphate_C5H11O8P <-> 5-phospho-alpha-D-ribose 1-diphosphate_C5H13O14P3 + AMP_C10H14N5O7P in the cytosol. Ribose-phosphate pyrophosphokinase 2, encoded by PRS2 [YER099C].
- ATP_C10H16N5O13P3 + D-ribose 5-phosphate_C5H11O8P <-> 5-phospho-alpha-D-ribose 1-diphosphate_C5H13O14P3 + AMP_C10H14N5O7P in the cytosol. Ribose-phosphate pyrophosphokinase 3, encoded by PRS3 [YHL011C].
- ATP_C10H16N5O13P3 + D-ribose 5-phosphate_C5H11O8P <-> 5-phospho-alpha-D-ribose 1-diphosphate_C5H13O14P3 + AMP_C10H14N5O7P in the cytosol. Ribose-phosphate pyrophosphokinase 1, encoded by PRS1 [YKL181W].
- 5-phospho-alpha-D-ribose 1-diphosphate_C5H13O14P3 + L-glutamine_C5H10N2O3 -> 5-phospho-D-ribosylamine_C5H12NO7P + L-glutamate_C5H9NO4 + diphosphate_H4O7P2 in the cytosol. Amidophosphoribosyltransferase, encoded by ADE4 [YMR300C].
- 5-phospho-D-ribosylamine_C5H12NO7P + ATP_C10H16N5O13P3 + glycine_C2H5NO2 <-> N(1)-(5-phospho-D-ribosyl)glycinamide_C7H15N2O8P + ADP_C10H15N5O10P2 + phosphate_H3O4P in the cytosol. Phosphoribosylamine--glycine ligase, encoded by ADE57 [YGL234W].
- N(1)-(5-phospho-D-ribosyl)glycinamide_C7H15N2O8P + 10-formyltetrahydrofolate_C20H23N7O7 -> N(2)-formyl-N(1)-(5-phospho-D-ribosyl)glycinamide_C8H15N2O9P + tetrahydrofolate_C19H23N7O6 in the cytosol. Phosphoribosylglycinamide formyltransferase, encoded by ADE8 [YDR408C].
- N(2)-formyl-N(1)-(5-phospho-D-ribosyl)glycinamide_C8H15N2O9P + ATP_C10H16N5O13P3 + L-glutamine_C5H10N2O3 -> ADP_C10H15N5O10P2 + 2-formamido-N(1)-(5-phospho-D-ribosyl)acetamidine_C8H16N3O8P + L-glutamate_C5H9NO4 + phosphate_H3O4P in the cytosol. Phosphoribosylformylglycinamidine synthase, encoded by ADE6 [YGR061C].
- 3-phospho-D-glyceroyl phosphate_C3H8O10P2 + ADP_C10H15N5O10P2 <-> 3-phospho-D-glycerate_C3H7O7P + ATP_C10H16N5O13P3 in the cytosol. Phosphoglycerate kinase, encoded by PGK1 [YCR012W].
- 3-phospho-D-glycerate_C3H7O7P <-> 2-phospho-D-glycerate_C3H7O7P in the cytosol. Phosphoglycerate mutase 1, encoded by GPM1 [YKL152C].
- 3-phospho-D-glycerate_C3H7O7P <-> 2-phospho-D-glycerate_C3H7O7P in the cytosol. Phosphoglycerate mutase 2, encoded by GPM2 [YDL021W].
- 3-phospho-D-glycerate_C3H7O7P <-> 2-phospho-D-glycerate_C3H7O7P in the cytosol. Phosphoglycerate mutase 3, encoded by GPM3 [YOL056W].
- 2-phospho-D-glycerate_C3H7O7P <-> phosphoenolpyruvate_C3H5O6P in the cytosol. Enolase 1, encoded by ENO1 [YGR254W].
- 2-phospho-D-glycerate_C3H7O7P <-> phosphoenolpyruvate_C3H5O6P in the cytosol. Enolase 2, encoded by ENO2 [YHR174W].
- 2-phospho-D-glycerate_C3H7O7P <-> phosphoenolpyruvate_C3H5O6P in the cytosol. Enolase-related protein 1/2, encoded by ERR1 [YOR393W].
- 2-phospho-D-glycerate_C3H7O7P <-> phosphoenolpyruvate_C3H5O6P in the cytosol. Enolase-related protein 1/2, encoded by ERR2 [YPL281C].
- 2-phospho-D-glycerate_C3H7O7P <-> phosphoenolpyruvate_C3H5O6P in the cytosol. Enolase-related protein 1/2, encoded by ERR1 [YOR393W].
- ADP_C10H15N5O10P2 + phosphoenolpyruvate_C3H5O6P -> ATP_C10H16N5O13P3 + pyruvate_C3H4O3 in the cytosol. Pyruvate kinase 1, encoded by CDC19 [YAL038W].
- alpha-D-glucose_C6H12O6 + ATP_C10H16N5O13P3 -> ADP_C10H15N5O10P2 + alpha-D-glucose 6-phosphate_C6H13O9P in the cytosol. Glucokinase GLK1, encoded by GLK1 [YCL040W].
- ATP_C10H16N5O13P3 + CO2_CO2 + urea_CH4N2O <-> ADP_C10H15N5O10P2 + phosphate_H3O4P + urea-1-carboxylate_C2H4N2O3 in the cytosol. Urea carboxylase, encoded by DUR12 [YBR208C].
- acetyl-CoA_C23H38N7O17P3S + ATP_C10H16N5O13P3 + CO2_CO2 <-> ADP_C10H15N5O10P2 + malonyl-CoA_C24H38N7O19P3S + phosphate_H3O4P in the cytosol. Acetyl-CoA carboxylase, encoded by ACC1 [YNR016C].
- ATP_C10H16N5O13P3 + GMP_C10H14N5O8P <-> ADP_C10H15N5O10P2 + GDP_C10H15N5O11P2 in the cytosol. Guanylate kinase, encoded by GUK1 [YDR454C].
- ATP_C10H16N5O13P3 + dGMP_C10H14N5O7P <-> ADP_C10H15N5O10P2 + dGDP_C10H15N5O10P2 in the cytosol. Guanylate kinase, encoded by GUK1 [YDR454C].
- ATP_C10H16N5O13P3 + 1-(5-phospho-D-ribosyl)-5-amino-4-imidazolecarboxylate_C9H14N3O9P + L-aspartate_C4H7NO4 <-> ADP_C10H15N5O10P2 + (2S)-2-[5-amino-1-(5-phospho-beta-D-ribosyl)imidazole-4-carboxamido]succinic acid_C13H19N4O12P + phosphate_H3O4P in the cytosol. Phosphoribosylaminoimidazole-succinocarboxamide synthase, encoded by ADE1 [YAR015W].
- ADP_C10H15N5O10P2 + ATP_C10H16N5O13P3 -> phosphate_H3O4P + P1,P4-bis(5'-adenosyl) tetraphosphate_C20H28N10O19P4 in the cytosol. ATP adenylyltransferase, encoded by APA2 [YDR530C].
- D-glyceraldehyde 3-phosphate_C3H7O6P + NAD(+)_C21H27N7O14P2 + phosphate_H3O4P <-> 3-phospho-D-glyceroyl phosphate_C3H8O10P2 + NADH_C21H29N7O14P2 in the cytosol. Glyceraldehyde-3-phosphate dehydrogenase 1, encoded by TDH1 [YJL052W].
- D-glyceraldehyde 3-phosphate_C3H7O6P + NAD(+)_C21H27N7O14P2 + phosphate_H3O4P <-> 3-phospho-D-glyceroyl phosphate_C3H8O10P2 + NADH_C21H29N7O14P2 in the cytosol. Glyceraldehyde-3-phosphate dehydrogenase 2, encoded by TDH2 [YJR009C].
- D-glyceraldehyde 3-phosphate_C3H7O6P + NAD(+)_C21H27N7O14P2 + phosphate_H3O4P <-> 3-phospho-D-glyceroyl phosphate_C3H8O10P2 + NADH_C21H29N7O14P2 in the cytosol. Glyceraldehyde-3-phosphate dehydrogenase 3, encoded by TDH3 [YGR192C].
- 3-phospho-D-glyceroyl phosphate_C3H8O10P2 <-> 2,3-bisphospho-D-glycerate_C3H8O10P2 in the cytosol. Phosphoglycerate mutase 1, encoded by GPM1 [YKL152C].
- formaldehyde_CH2O + glutathione_C10H17N3O6S + NAD(+)_C21H27N7O14P2 <-> NADH_C21H29N7O14P2 + S-formylglutathione_C11H17N3O7S in the cytosol. S-(hydroxymethyl)glutathione dehydrogenase, encoded by SFA1 [YDL168W].
- ethanol_C2H6O + NAD(+)_C21H27N7O14P2 <-> acetaldehyde_C2H4O + NADH_C21H29N7O14P2 in the cytosol. Alcohol dehydrogenase 4, encoded by ADH4 [YGL256W].
- ethanol_C2H6O + NAD(+)_C21H27N7O14P2 <-> acetaldehyde_C2H4O + NADH_C21H29N7O14P2 in the cytosol. Alcohol dehydrogenase 2, encoded by ADH2 [YMR303C].
- ethanol_C2H6O + NAD(+)_C21H27N7O14P2 <-> acetaldehyde_C2H4O + NADH_C21H29N7O14P2 in the cytosol. Alcohol dehydrogenase 5, encoded by ADH5 [YBR145W].
- ethanol_C2H6O + NAD(+)_C21H27N7O14P2 <-> acetaldehyde_C2H4O + NADH_C21H29N7O14P2 in the cytosol. Alcohol dehydrogenase 1, encoded by ADH1 [YOL086C].
- ethanol_C2H6O + NAD(+)_C21H27N7O14P2 <-> acetaldehyde_C2H4O + NADH_C21H29N7O14P2 in the cytosol. S-(hydroxymethyl)glutathione dehydrogenase, encoded by SFA1 [YDL168W].
- acetaldehyde_C2H4O + NAD(+)_C21H27N7O14P2 -> acetate_C2H4O2 + NADH_C21H29N7O14P2 in the cytosol. Aldehyde dehydrogenase [NAD(P)+] 1, encoded by ALD2 [YMR170C].
- (3S)-3-hydroxyacyl-CoA_C24H39N7O18P3SR + NAD(+)_C21H27N7O14P2 <-> 3-oxoacyl-CoAs_C24H37N7O18P3SR + NADH_C21H29N7O14P2 in the cytosol. D-3-hydroxyacyl-CoA dehydrogenase, encoded by FOX2 [YKR009C].
- 3-oxoacyl-CoAs_C24H37N7O18P3SR + coenzyme A_C21H36N7O16P3S -> acetyl-CoA_C23H38N7O17P3S + acyl CoAs in the cytosol. 3-ketoacyl-CoA thiolase, peroxisomal, encoded by POT1 [YIL160C].
- acetyl-CoA_C23H38N7O17P3S + glyoxylate_C2H2O3 -> coenzyme A_C21H36N7O16P3S + malate_C4H6O5 in the cytosol. Malate synthase 1, glyoxysomal, encoded by MLS1 [YNL117W].
- 2 acetyl-CoA_C23H38N7O17P3S <-> acetoacetyl-CoA_C25H40N7O18P3S + coenzyme A_C21H36N7O16P3S in the cytosol. Acetyl-CoA acetyltransferase, encoded by ERG10 [YPL028W].
- (S)-3-hydroxy-3-methylglutaryl-CoA_C27H44N7O20P3S + coenzyme A_C21H36N7O16P3S <-> acetoacetyl-CoA_C25H40N7O18P3S + acetyl-CoA_C23H38N7O17P3S in the cytosol. Hydroxymethylglutaryl-CoA synthase, encoded by ERG13 [YML126C].
- acetyl-CoA_C23H38N7O17P3S -> acetate_C2H4O2 + coenzyme A_C21H36N7O16P3S in the cytosol. Acetyl-CoA hydrolase, encoded by ACH1 [YBL015W].
- acyl-carrier protein_HSR + malonyl-CoA_C24H38N7O19P3S <-> coenzyme A_C21H36N7O16P3S + malonyl-[acp]_C3H3O3SR in the cytosol. [Acyl-carrier-protein] malonyltransferase, encoded by FAS1 [YKL182W].
- acetyl-CoA_C23H38N7O17P3S + acyl-carrier protein_HSR <-> acyl-[acp]_C3H4OSR2 + coenzyme A_C21H36N7O16P3S in the cytosol. [Acyl-carrier-protein] acetyltransferase, encoded by FAS1 [YKL182W].
- acyl-[acp]_C3H4OSR2 + 4 malonyl-[acp]_C3H3O3SR + 8 NADPH_C21H30N7O17P3 -> 4 acyl-carrier protein_HSR + 4 CO2_CO2 + decanoyl-[acp]_C10H19OSR + 8 NADP(+)_C21H28N7O17P3 in the cytosol. Grouped fatty acid synthesis, cytosolic, encoded by ACB1 [YGR037C] and ACC1 [YNR016C] and FAS1 [YKL182W] and FAS2 [YPL231W].
- ATP_C10H16N5O13P3 + CO2_CO2 + pyruvate_C3H4O3 -> ADP_C10H15N5O10P2 + phosphate_H3O4P + oxaloacetate_C4H4O5 in the cytosol. Pyruvate carboxylase 1, encoded by PYC1 [YGL062W].
- ADP_C10H15N5O10P2 + GTP_C10H16N5O14P3 -> phosphate_H3O4P + P1,P4-bis(5'-adenosyl) tetraphosphate_C20H28N10O19P4 in the cytosol. 5',5'''-P-1,P-4-tetraphosphate phosphorylase, encoded by APA1 [YCL050C].
- glycogen_C24H42O21 + phosphate_H3O4P -> D-glucose 1-phosphate_C6H13O9P in the cytosol. 1,4-alpha-glucan-branching enzyme, encoded by GLC3 [YEL011W].
- D-glucose 1-phosphate_C6H13O9P <-> alpha-D-glucose 6-phosphate_C6H13O9P in the cytosol. Phosphoglucomutase-1, encoded by PGM1 [YKL127W].
- alpha-D-glucose 6-phosphate_C6H13O9P <-> beta-D-fructofuranose 6-phosphate_C6H13O9P in the cytosol. Glucose-6-phosphate isomerase, encoded by PGI1 [YBR196C].
- beta-D-glucose 6-phosphate_C6H13O9P <-> beta-D-fructofuranose 6-phosphate_C6H13O9P in the cytosol. Glucose-6-phosphate isomerase, encoded by PGI1 [YBR196C].
- ATP_C10H16N5O13P3 + beta-D-fructofuranose 6-phosphate_C6H13O9P -> ADP_C10H15N5O10P2 + beta-D-fructofuranose 1,6-bisphosphate_C6H14O12P2 in the cytosol. Phosphofructokinase 2, encoded by PFK2 [YMR205C].
- ATP_C10H16N5O13P3 + UMP_C9H13N2O9P <-> ADP_C10H15N5O10P2 + UDP_C9H14N2O12P2 in the cytosol. Uridylate kinase, encoded by URA6 [YKL024C].
- ATP_C10H16N5O13P3 + dTMP_C10H15N2O8P <-> ADP_C10H15N5O10P2 + dTDP_C10H16N2O11P2 in the cytosol. Thymidylate kinase, encoded by CDC8 [YJR057W].
- ATP_C10H16N5O13P3 + dCMP_C9H14N3O7P <-> ADP_C10H15N5O10P2 + dCDP_C9H15N3O10P2 in the cytosol. Cytidylate kinase, no gene assigned.
- ATP_C10H16N5O13P3 + CMP_C9H14N3O8P <-> ADP_C10H15N5O10P2 + CDP_C9H15N3O11P2 in the cytosol. Cytidylate kinase, no gene assigned.
- AMP_C10H14N5O7P + ATP_C10H16N5O13P3 <-> 2 ADP_C10H15N5O10P2 in the cytosol. Adenylate kinase cytosolic, encoded by ADK1 [YDR226W].
- AMP_C10H14N5O7P + GTP_C10H16N5O14P3 <-> ADP_C10H15N5O10P2 + GDP_C10H15N5O11P2 in the cytosol. Adenylate kinase cytosolic, encoded by ADK1 [YDR226W].
- AMP_C10H14N5O7P + ITP_C10H15N4O14P3 <-> ADP_C10H15N5O10P2 + IDP_C10H14N4O11P2 in the cytosol. Adenylate kinase cytosolic, encoded by ADK1 [YDR226W].
- ADP_C10H15N5O10P2 + thioredoxin dithiol_C6H9NO2S2R2 -> dADP_C10H15N5O9P2 + thioredoxin disulfide_C6H7NO2S2R2 in the cytosol. Ribonucleoside-diphosphate reductase large chain 2, encoded by RNR3 [YIL066C].
- dATP_C10H16N5O12P3 + GMP_C10H14N5O8P <-> dADP_C10H15N5O9P2 + GDP_C10H15N5O11P2 in the cytosol. Guanylate kinase, encoded by GUK1 [YDR454C].
- ATP_C10H16N5O13P3 + dADP_C10H15N5O9P2 <-> ADP_C10H15N5O10P2 + dATP_C10H16N5O12P3 in the cytosol. Nucleoside diphosphate kinase, encoded by YNK1 [YKL067W].
- ATP_C10H16N5O13P3 + UDP_C9H14N2O12P2 <-> ADP_C10H15N5O10P2 + UTP_C9H15N2O15P3 in the cytosol. Nucleoside diphosphate kinase, encoded by YNK1 [YKL067W].
- ATP_C10H16N5O13P3 + CDP_C9H15N3O11P2 <-> ADP_C10H15N5O10P2 + CTP_C9H16N3O14P3 in the cytosol. Nucleoside diphosphate kinase, encoded by YNK1 [YKL067W].
- ATP_C10H16N5O13P3 + dGDP_C10H15N5O10P2 <-> ADP_C10H15N5O10P2 + dGTP_C10H16N5O13P3 in the cytosol. Nucleoside diphosphate kinase, encoded by YNK1 [YKL067W].
- ATP_C10H16N5O13P3 + dUDP_C9H14N2O11P2 <-> ADP_C10H15N5O10P2 + dUTP_C9H15N2O14P3 in the cytosol. Nucleoside diphosphate kinase, encoded by YNK1 [YKL067W].
- ATP_C10H16N5O13P3 + dCDP_C9H15N3O10P2 <-> ADP_C10H15N5O10P2 + dCTP_C9H16N3O13P3 in the cytosol. Nucleoside diphosphate kinase, encoded by YNK1 [YKL067W].
- ATP_C10H16N5O13P3 + dTDP_C10H16N2O11P2 <-> ADP_C10H15N5O10P2 + dTTP_C10H17N2O14P3 in the cytosol. Nucleoside diphosphate kinase, encoded by YNK1 [YKL067W].
- ATP_C10H16N5O13P3 + GDP_C10H15N5O11P2 <-> ADP_C10H15N5O10P2 + GTP_C10H16N5O14P3 in the cytosol. Nucleoside diphosphate kinase, encoded by YNK1 [YKL067W].
- ATP_C10H16N5O13P3 + IDP_C10H14N4O11P2 <-> ADP_C10H15N5O10P2 + ITP_C10H15N4O14P3 in the cytosol. Nucleoside diphosphate kinase, encoded by YNK1 [YKL067W].
- ATP_C10H16N5O13P3 + dAMP_C10H14N5O6P <-> ADP_C10H15N5O10P2 + dADP_C10H15N5O9P2 in the cytosol. Adenylate kinase, dAMP kinase, no gene assigned.
- ATP_C10H16N5O13P3 + UMP_C9H13N2O9P <-> ADP_C10H15N5O10P2 + UDP_C9H14N2O12P2 in the cytosol. Uridylate kinase, encoded by URA6 [YKL024C].
- ATP_C10H16N5O13P3 + dUMP_C9H13N2O8P <-> ADP_C10H15N5O10P2 + dUDP_C9H14N2O11P2 in the cytosol. Uridylate kinase, encoded by URA6 [YKL024C].
- ADP_C10H15N5O10P2 + thioredoxin dithiol_C6H9NO2S2R2 -> dADP_C10H15N5O9P2 + thioredoxin disulfide_C6H7NO2S2R2 in the cytosol. Ribonucleoside-diphosphate reductase large chain 1, encoded by RNR1 [YER070W].
- NADPH_C21H30N7O17P3 + thioredoxin disulfide_C6H7NO2S2R2 -> NADP(+)_C21H28N7O17P3 + thioredoxin dithiol_C6H9NO2S2R2 in the cytosol. Thioredoxin reductase 1, encoded by TRR1 [YDR353W].
- isocitrate_C6H8O7 + NADP(+)_C21H28N7O17P3 -> NADPH_C21H30N7O17P3 + oxalosuccinate_C6H6O7 in the cytosol. Isocitrate dehydrogenase [NADP], cytoplasmic, encoded by IDP2 [YLR174W].
- alpha-D-glucose 6-phosphate_C6H13O9P + NADP(+)_C21H28N7O17P3 <-> 6-O-phosphono-D-glucono-1,5-lactone_C6H11O9P + NADPH_C21H30N7O17P3 in the cytosol. Glucose-6-phosphate 1-dehydrogenase, encoded by ZWF1 [YNL241C].
- 6-O-phosphono-D-glucono-1,5-lactone_C6H11O9P -> 6-phospho-D-gluconate_C6H13O10P in the cytosol. Probable 6-phosphogluconolactonase 1, encoded by SOL1 [YNR034W].
- 6-phospho-D-gluconate_C6H13O10P + NADP(+)_C21H28N7O17P3 -> CO2_CO2 + D-ribulose 5-phosphate_C5H11O8P + NADPH_C21H30N7O17P3 in the cytosol. 6-phosphogluconate dehydrogenase, decarboxylating 1, encoded by GND1 [YHR183W].
- ATP_C10H16N5O13P3 + CO2_CO2 + pyruvate_C3H4O3 -> ADP_C10H15N5O10P2 + phosphate_H3O4P + oxaloacetate_C4H4O5 in the cytosol. Pyruvate carboxylase 2, encoded by PYC2 [YBR218C].
- ADP_C10H15N5O10P2 + sulfate_H2O4S <-> 5'-adenylyl sulfate_C10H14N5O10PS + phosphate_H3O4P in the cytosol. ADP-sulfurylase, encoded by APA1 [YCL050C].
- 5'-adenylyl sulfate_C10H14N5O10PS + ATP_C10H16N5O13P3 -> 3'-phospho-5'-adenylyl sulfate_C10H15N5O13P2S + ADP_C10H15N5O10P2 in the cytosol. Adenylyl-sulfate kinase, encoded by MET14 [YKL001C].
- 3'-phospho-5'-adenylyl sulfate_C10H15N5O13P2S + thioredoxin dithiol_C6H9NO2S2R2 -> adenosine 3',5'-bisphosphate_C10H15N5O10P2 + thioredoxin disulfide_C6H7NO2S2R2 + sulfite_H2O3S in the cytosol. Phosphoadenosine phosphosulfate reductase, encoded by MET16 [YPR167C].
- adenosine 3',5'-bisphosphate_C10H15N5O10P2 -> AMP_C10H14N5O7P + phosphate_H3O4P in the cytosol. 3'(2'),5'-bisphosphate nucleotidase, encoded by MET22 [YOL064C].
- N6-(1,2-dicarboxyethyl)-AMP_C14H18N5O11P <-> AMP_C10H14N5O7P + fumarate_C4H4O4 in the cytosol. Adenylosuccinate lyase, encoded by ADE13 [YLR359W].
- AMP_C10H14N5O7P -> IMP_C10H13N4O8P + NH3_H3N in the cytosol. AMP deaminase, encoded by AMD1 [YML035C].
- 5-formamido-1-(5-phospho-D-ribosyl)imidazole-4-carboxamide_C10H15N4O9P <-> IMP_C10H13N4O8P in the cytosol. IMP cyclohydrolase, encoded by ADE16 [YLR028C].
- 5-formamido-1-(5-phospho-D-ribosyl)imidazole-4-carboxamide_C10H15N4O9P <-> IMP_C10H13N4O8P in the cytosol. IMP cyclohydrolase, encoded by ADE17 [YMR120C].
- GTP_C10H16N5O14P3 + IMP_C10H13N4O8P + L-aspartate_C4H7NO4 -> GDP_C10H15N5O11P2 + N6-(1,2-dicarboxyethyl)-AMP_C14H18N5O11P + phosphate_H3O4P in the cytosol. Adenylosuccinate synthetase, encoded by ADE12 [YNL220W].
- GDP_C10H15N5O11P2 + GTP_C10H16N5O14P3 -> phosphate_H3O4P + P1,P4-bis(5'-guanosyl) tetraphosphate_C20H28N10O21P4 in the cytosol. 5',5'''-P-1,P-4-tetraphosphate phosphorylase, encoded by APA1 [YCL050C].
- glycogen_C24H42O21 + phosphate_H3O4P -> D-glucose 1-phosphate_C6H13O9P in the cytosol. Glycogen phosphorylase, encoded by GPH1 [YPR160W].
- D-glucose 1-phosphate_C6H13O9P <-> alpha-D-glucose 6-phosphate_C6H13O9P in the cytosol. Phosphoglucomutase-2, encoded by PGM2 [YMR105C].
- alpha-D-glucose 6-phosphate_C6H13O9P <-> beta-D-glucose 6-phosphate_C6H13O9P in the cytosol. Glucose-6-phosphate isomerase, encoded by PGI1 [YBR196C].
- alpha-D-glucose 6-phosphate_C6H13O9P + UDP-glucose_C15H24N2O17P2 -> alpha,alpha'-trehalose 6-phosphate_C12H23O14P + UDP_C9H14N2O12P2 in the cytosol. Trehalose-6-phosphate synthase, encoded by TPS1 [YBR126C].
- alpha,alpha'-trehalose 6-phosphate_C12H23O14P -> alpha,alpha-trehalose_C12H22O11 + phosphate_H3O4P in the cytosol. Trehalose-phosphatase, encoded by TPS2 [YDR074W].
- alpha,alpha-trehalose_C12H22O11 -> 2 alpha-D-glucose_C6H12O6 in the cytosol. Vacuolar acid trehalase, encoded by ATH1 [YPR026W].
- alpha-D-glucose_C6H12O6 + ATP_C10H16N5O13P3 -> ADP_C10H15N5O10P2 + alpha-D-glucose 6-phosphate_C6H13O9P in the cytosol. Hexokinase-1, encoded by HXK1 [YFR053C].
- ATP_C10H16N5O13P3 + thiamin monophosphate_C12H17N4O4PS <-> ADP_C10H15N5O10P2 + thiamin diphosphate_C12H18N4O7P2S in the cytosol. Thiamin phosphate kinase, no gene assigned.
- 7,8-diaminononanoate_C9H20N2O2 + ATP_C10H16N5O13P3 + CO2_CO2 <-> ADP_C10H15N5O10P2 + dethiobiotin_C10H18N2O3 + phosphate_H3O4P in the cytosol. Dethiobiotin synthetase, encoded by BIO4 [YNR057C].
- ATP_C10H16N5O13P3 + L-glutamate_C5H9NO4 + tetrahydrofolate_C19H23N7O6 <-> ADP_C10H15N5O10P2 + phosphate_H3O4P + tetrahydrofolyl-(Glu)n_C24H30N8O9 in the cytosol. Probable folylpolyglutamate synthase, encoded by RMA1 [YKL132C].
- ATP_C10H16N5O13P3 + L-glutamate_C5H9NO4 + tetrahydrofolate_C19H23N7O6 <-> ADP_C10H15N5O10P2 + phosphate_H3O4P + tetrahydrofolyl-(Glu)n_C24H30N8O9 in the cytosol. Folylpolyglutamate synthase, encoded by FOL3 [YMR113W].
- ATP_C10H16N5O13P3 + L-glutamate_C5H9NO4 + tetrahydrofolate_C19H23N7O6 <-> ADP_C10H15N5O10P2 + phosphate_H3O4P + tetrahydrofolyl-(Glu)n_C24H30N8O9 in the cytosol. Folylpolyglutamate synthase, encoded by MET7 [YOR241W].
- deoxyuridine_C9H12N2O5 + phosphate_H3O4P <-> 2-deoxyribose 1-phosphate_C5H11O7P + uracil_C4H4N2O2 in the cytosol. Purine nucleoside phosphorylase, encoded by PNP1 [YLR209C].
- phosphate_H3O4P + thymidine_C10H14N2O5 <-> 2-deoxyribose 1-phosphate_C5H11O7P + thymine_C5H6N2O2 in the cytosol. Purine nucleoside phosphorylase, encoded by PNP1 [YLR209C].
- deoxyinosine_C10H12N4O4 + phosphate_H3O4P <-> 2-deoxyribose 1-phosphate_C5H11O7P + hypoxanthine_C5H4N4O in the cytosol. Purine nucleoside phosphorylase, encoded by PNP1 [YLR209C].
- deoxyadenosine_C10H13N5O3 + phosphate_H3O4P <-> adenine_C5H5N5 + 2-deoxyribose 1-phosphate_C5H11O7P in the cytosol. Purine nucleoside phosphorylase, encoded by PNP1 [YLR209C].
- 5-phospho-alpha-D-ribose 1-diphosphate_C5H13O14P3 + adenine_C5H5N5 -> AMP_C10H14N5O7P + diphosphate_H4O7P2 in the cytosol. Adenine phosphoribosyltransferase 1, encoded by APT1 [YML022W].
- AMP_C10H14N5O7P -> adenosine_C10H13N5O4 + phosphate_H3O4P in the cytosol. 5'-nucleotidase, no gene assigned.
- adenosine_C10H13N5O4 -> inosine_C10H12N4O5 + NH3_H3N in the cytosol. Adenosine deaminase, encoded by AAH1 [YNL141W].
- D-ribose 1-phosphate_C5H11O8P + hypoxanthine_C5H4N4O <-> inosine_C10H12N4O5 + phosphate_H3O4P in the cytosol. Purine nucleoside phosphorylase, encoded by PNP1 [YLR209C].
- ATP_C10H16N5O13P3 + inosine_C10H12N4O5 -> ADP_C10H15N5O10P2 + IMP_C10H13N4O8P in the cytosol. Inosine kinase, no gene assigned.
- IMP_C10H13N4O8P + NAD(+)_C21H27N7O14P2 -> NADH_C21H29N7O14P2 + xanthosine 5'-phosphate_C10H13N4O9P in the cytosol. Putative inosine-5'-monophosphate dehydrogenase IMD1, encoded by YAR073W.
- acyl-[acp]_C3H4OSR2 + NAD(+)_C21H27N7O14P2 <-> trans-2,3-Dehydroacyl-[acp]_C3H2OSR2 + NADH_C21H29N7O14P2 in the cytosol. Enoyl-[acyl-carrier-protein] reductase [NADH], encoded by FAS1 [YKL182W].
- L-glutamine_C5H10N2O3 + NADH_C21H29N7O14P2 + 2-oxoglutarate_C5H6O5 -> 2 L-glutamate_C5H9NO4 + NAD(+)_C21H27N7O14P2 in the cytosol. Glutamate synthase [NADH], encoded by GLT1 [YDL171C].
- L-glutamate_C5H9NO4 -> gamma-aminobutyrate_C4H9NO2 + CO2_CO2 in the cytosol. Glutamate decarboxylase, encoded by GAD1 [YMR250W].
- gamma-aminobutyrate_C4H9NO2 + 2-oxoglutarate_C5H6O5 -> L-glutamate_C5H9NO4 + succinate semialdehyde_C4H6O3 in the cytosol. 4-aminobutyrate aminotransferase, encoded by UGA1 [YGR019W].
- L-glutamate_C5H9NO4 + NAD(+)_C21H27N7O14P2 -> NADH_C21H29N7O14P2 + NH3_H3N + 2-oxoglutarate_C5H6O5 in the cytosol. NAD-specific glutamate dehydrogenase, encoded by GDH2 [YDL215C].
- D-mannitol 1-phosphate_C6H15O9P + NAD(+)_C21H27N7O14P2 <-> beta-D-fructofuranose 6-phosphate_C6H13O9P + NADH_C21H29N7O14P2 in the cytosol. Mannitol-1-phosphate 5-dehydrogenase, no gene assigned.
- ATP_C10H16N5O13P3 + beta-D-fructofuranose 6-phosphate_C6H13O9P -> ADP_C10H15N5O10P2 + beta-D-fructofuranose 1,6-bisphosphate_C6H14O12P2 in the cytosol. Phosphofructokinase 1, encoded by PFK1 [YGR240C].
- beta-D-fructofuranose 1,6-bisphosphate_C6H14O12P2 <-> D-glyceraldehyde 3-phosphate_C3H7O6P + glycerone phosphate_C3H7O6P in the cytosol. Fructose-bisphosphate aldolase, encoded by FBA1 [YKL060C].
- glycerone phosphate_C3H7O6P <-> D-glyceraldehyde 3-phosphate_C3H7O6P in the cytosol. Triosephosphate isomerase, encoded by TPI1 [YDR050C].
- D-ribose 5-phosphate_C5H11O8P + D-xylulose 5-phosphate_C5H11O8P <-> D-glyceraldehyde 3-phosphate_C3H7O6P + sedoheptulose 7-phosphate_C7H15O10P in the cytosol. Transketolase 2, encoded by TKL2 [YBR117C].
- D-erythrose 4-phosphate_C4H9O7P + D-xylulose 5-phosphate_C5H11O8P <-> beta-D-fructofuranose 6-phosphate_C6H13O9P + D-glyceraldehyde 3-phosphate_C3H7O6P in the cytosol. Transketolase 2, encoded by TKL2 [YBR117C].
- D-erythrose 4-phosphate_C4H9O7P + D-xylulose 5-phosphate_C5H11O8P <-> beta-D-fructofuranose 6-phosphate_C6H13O9P + D-glyceraldehyde 3-phosphate_C3H7O6P in the cytosol. Transketolase 1, encoded by TKL1 [YPR074C].
- D-glyceraldehyde 3-phosphate_C3H7O6P + sedoheptulose 7-phosphate_C7H15O10P <-> beta-D-fructofuranose 6-phosphate_C6H13O9P + D-erythrose 4-phosphate_C4H9O7P in the cytosol. Transaldolase, encoded by TAL1 [YLR354C].
- D-glyceraldehyde 3-phosphate_C3H7O6P + sedoheptulose 7-phosphate_C7H15O10P <-> beta-D-fructofuranose 6-phosphate_C6H13O9P + D-erythrose 4-phosphate_C4H9O7P in the cytosol. Putative transaldolase, encoded by NQM1 [YGR043C].
- D-mannose 6-phosphate_C6H13O9P <-> beta-D-fructofuranose 6-phosphate_C6H13O9P in the cytosol. Mannose-6-phosphate isomerase, encoded by PMI40 [YER003C].
- ATP_C10H16N5O13P3 + beta-D-fructofuranose 6-phosphate_C6H13O9P -> ADP_C10H15N5O10P2 + D-fructose 2,6-bisphosphate_C6H14O12P2 in the cytosol. 6-phosphofructo-2-kinase 2, encoded by PFK27 [YOL136C].
- beta-D-fructofuranose 6-phosphate_C6H13O9P + L-glutamine_C5H10N2O3 -> D-glucosamine 6-phosphate_C6H14NO8P + L-glutamate_C5H9NO4 in the cytosol. Glucosamine--fructose-6-phosphate aminotransferase [isomerizing], encoded by GFA1 [YKL104C].
- acetyl-CoA_C23H38N7O17P3S + D-glucosamine 6-phosphate_C6H14NO8P <-> coenzyme A_C21H36N7O16P3S + N-acetyl-D-glucosamine 6-phosphate_C8H16NO9P in the cytosol. Glucosamine 6-phosphate N-acetyltransferase, encoded by GNA1 [YFL017C].
- ATP_C10H16N5O13P3 [cytosol] + 7 coenzyme A_C21H36N7O16P3S [cytosol] + 7 FAD_C27H33N9O15P2 [mitochondria] + myristic acid_C14H28O2 [cytosol] + 7 NAD(+)_C21H27N7O14P2 [cytosol] -> 7 acetyl-CoA_C23H38N7O17P3S [cytosol] + AMP_C10H14N5O7P [cytosol] + 7 FADH2_C27H35N9O15P2 [mitochondria] + 7 NADH_C21H29N7O14P2 [cytosol] + diphosphate_H4O7P2 [cytosol]. Grouped fatty acid degradation, encoded by POX1 [YGL205W] and FOX2 [YKR009C] and POT1 [YIL160C].
- acetyl-CoA_C23H38N7O17P3S + 2-oxoglutarate_C5H6O5 -> coenzyme A_C21H36N7O16P3S + homocitrate_C7H10O7 in the cytosol. Homocitrate synthase, mitochondrial, encoded by LYS21 [YDL131W].
- ATP_C10H16N5O13P3 [cytosol] + 8 coenzyme A_C21H36N7O16P3S [cytosol] + 8 FAD_C27H33N9O15P2 [mitochondria] + 8 NAD(+)_C21H27N7O14P2 [cytosol] + palmitic acid_C16H32O2 [cytosol] -> 8 acetyl-CoA_C23H38N7O17P3S [cytosol] + AMP_C10H14N5O7P [cytosol] + 8 FADH2_C27H35N9O15P2 [mitochondria] + 8 NADH_C21H29N7O14P2 [cytosol] + diphosphate_H4O7P2 [cytosol]. Grouped fatty acid degradation, encoded by POX1 [YGL205W] and FOX2 [YKR009C] and POT1 [YIL160C].
- acetyl-CoA_C23H38N7O17P3S + 2-oxoglutarate_C5H6O5 -> coenzyme A_C21H36N7O16P3S + homocitrate_C7H10O7 in the cytosol. Homocitrate synthase, cytosolic isozyme, encoded by LYS20 [YDL182W].
- ATP_C10H16N5O13P3 [cytosol] + 9 coenzyme A_C21H36N7O16P3S [cytosol] + 9 FAD_C27H33N9O15P2 [mitochondria] + 9 NAD(+)_C21H27N7O14P2 [cytosol] + stearic acid_C18H36O2 [cytosol] -> 9 acetyl-CoA_C23H38N7O17P3S [cytosol] + AMP_C10H14N5O7P [cytosol] + 9 FADH2_C27H35N9O15P2 [mitochondria] + 9 NADH_C21H29N7O14P2 [cytosol] + diphosphate_H4O7P2 [cytosol]. Grouped fatty acid degradation, encoded by POX1 [YGL205W] and FOX2 [YKR009C] and POT1 [YIL160C].
- acetyl-CoA_C23H38N7O17P3S + carnitinium_C7H15NO3 -> coenzyme A_C21H36N7O16P3S + O-acetylcarnitine_C9H17NO4 in the cytosol. Carnitine O-acetyltransferase, mitochondrial, encoded by CAT2 [YML042W].
- (R)-mevalonate_C6H12O4 + coenzyme A_C21H36N7O16P3S + 2 NADP(+)_C21H28N7O17P3 <-> (S)-3-hydroxy-3-methylglutaryl-CoA_C27H44N7O20P3S + 2 NADPH_C21H30N7O17P3 in the cytosol. 3-hydroxy-3-methylglutaryl-coenzyme A reductase 2, encoded by HMG2 [YLR450W].
- (R)-mevalonate_C6H12O4 + coenzyme A_C21H36N7O16P3S + 2 NADP(+)_C21H28N7O17P3 <-> (S)-3-hydroxy-3-methylglutaryl-CoA_C27H44N7O20P3S + 2 NADPH_C21H30N7O17P3 in the cytosol. 3-hydroxy-3-methylglutaryl-coenzyme A reductase 1, encoded by HMG1 [YML075C].
- 3 NADPH_C21H30N7O17P3 + sulfite_H2O3S <-> H2S_H2S + 3 NADP(+)_C21H28N7O17P3 in the cytosol. Sulfite reductase [NADPH] subunit beta, encoded by MET5 [YJR137C].
- H2S_H2S + O-acetyl-L-homoserine_C6H11NO4 -> acetate_C2H4O2 + homocysteine_C4H9NO2S in the cytosol. O-acetylserine sulfhydrylase, encoded by MET17 [YLR303W].
- homocysteine_C4H9NO2S + S-adenosyl-L-methionine_C15H22N6O5S -> L-methionine_C5H11NO2S + S-adenosyl-L-homocysteine_C14H20N6O5S in the cytosol. Homocysteine S-methyltransferase 1, encoded by MHT1 [YLL062C].
- ATP_C10H16N5O13P3 + L-methionine_C5H11NO2S -> phosphate_H3O4P + diphosphate_H4O7P2 + S-adenosyl-L-methionine_C15H22N6O5S in the cytosol. S-adenosylmethionine synthetase 2, encoded by SAM2 [YDR502C].
- deoxyguanosine_C10H13N5O4 + phosphate_H3O4P <-> 2-deoxyribose 1-phosphate_C5H11O7P + guanine_C5H5N5O in the cytosol. Purine nucleoside phosphorylase, encoded by PNP1 [YLR209C].
- D-ribose 1-phosphate_C5H11O8P + guanine_C5H5N5O <-> guanosine_C10H13N5O5 + phosphate_H3O4P in the cytosol. Purine nucleoside phosphorylase, encoded by PNP1 [YLR209C].
- guanosine_C10H13N5O5 -> D-ribose_C5H10O5 + guanine_C5H5N5O in the cytosol. Uridine nucleosidase, encoded by URH1 [YDR400W].
- ATP_C10H16N5O13P3 + D-ribose_C5H10O5 -> ADP_C10H15N5O10P2 + D-ribose 5-phosphate_C5H11O8P in the cytosol. Probable ribokinase, encoded by RBK1 [YCR036W].
- D-ribulose 5-phosphate_C5H11O8P <-> D-ribose 5-phosphate_C5H11O8P in the cytosol. Ribose-5-phosphate isomerase, encoded by RKI1 [YOR095C].
- D-ribose 5-phosphate_C5H11O8P + D-xylulose 5-phosphate_C5H11O8P <-> D-glyceraldehyde 3-phosphate_C3H7O6P + sedoheptulose 7-phosphate_C7H15O10P in the cytosol. Transketolase 1, encoded by TKL1 [YPR074C].
- D-glyceraldehyde 3-phosphate_C3H7O6P + pyruvate_C3H4O3 -> 1-deoxy-D-threo-2-pentulose_C5H10O5 + phosphate_H3O4P in the cytosol. Hypothetical enzyme, no gene assigned.
- 1-deoxy-D-threo-2-pentulose_C5H10O5 + L-cysteine_C3H7NO2S + L-tyrosine_C9H11NO3 -> p-methylolphenol_C7H8O2 + 5-(2-hydroxyethyl)-4-methylthiazole_C6H9NOS + CO2_CO2 in the cytosol. ThiG protein, no gene assigned.
- 5-(2-hydroxyethyl)-4-methylthiazole_C6H9NOS + ATP_C10H16N5O13P3 -> 4-methyl-5-(2-phosphoethyl)-thiazole_C6H10NO4PS + ADP_C10H15N5O10P2 in the cytosol. Hydroxyethylthiazole kinase, encoded by THI6 [YPL214C].
- 4-methyl-5-(2-phosphoethyl)-thiazole_C6H10NO4PS + 4-amino-2-methyl-5-diphosphomethylpyrimidine_C6H11N3O7P2 -> diphosphate_H4O7P2 + thiamin monophosphate_C12H17N4O4PS in the cytosol. Thiamine-phosphate pyrophosphorylase, encoded by THI6 [YPL214C].
- D-galactose 1-phosphate_C6H13O9P + UTP_C9H15N2O15P3 <-> diphosphate_H4O7P2 + UDP-D-galactose_C15H24N2O17P2 in the cytosol. Galactose-1-phosphate uridylyltransferase, encoded by GAL7 [YBR018C].
- D-glucose 1-phosphate_C6H13O9P + UTP_C9H15N2O15P3 <-> diphosphate_H4O7P2 + UDP-glucose_C15H24N2O17P2 in the cytosol. Probable UTP--glucose-1-phosphate uridylyltransferase, encoded by YHL012W.
- D-glucose 1-phosphate_C6H13O9P + UTP_C9H15N2O15P3 <-> diphosphate_H4O7P2 + UDP-glucose_C15H24N2O17P2 in the cytosol. UTP--glucose-1-phosphate uridylyltransferase, encoded by UGP1 [YKL035W].
- diphosphate_H4O7P2 -> 2 phosphate_H3O4P in the cytosol. Inorganic pyrophosphatase, encoded by IPP1 [YBR011C].
- adenine_C5H5N5 + D-ribose 1-phosphate_C5H11O8P <-> adenosine_C10H13N5O4 + phosphate_H3O4P in the cytosol. Purine nucleoside phosphorylase, encoded by PNP1 [YLR209C].
- adenosine_C10H13N5O4 -> adenine_C5H5N5 + D-ribose_C5H10O5 in the cytosol. Uridine nucleosidase, encoded by URH1 [YDR400W].
- 5-phospho-alpha-D-ribose 1-diphosphate_C5H13O14P3 + adenine_C5H5N5 -> AMP_C10H14N5O7P + diphosphate_H4O7P2 in the cytosol. Adenine phosphoribosyltransferase 2, encoded by APT2 [YDR441C].
- AMP_C10H14N5O7P -> adenine_C5H5N5 + D-ribose 5-phosphate_C5H11O8P in the cytosol. AMP deaminase, encoded by AMD1 [YML035C].
- adenine_C5H5N5 -> hypoxanthine_C5H4N4O + NH3_H3N in the cytosol. Adenosine deaminase, encoded by AAH1 [YNL141W].
- 5-phospho-alpha-D-ribose 1-diphosphate_C5H13O14P3 + hypoxanthine_C5H4N4O -> IMP_C10H13N4O8P + diphosphate_H4O7P2 in the cytosol. Hypoxanthine-guanine phosphoribosyltransferase, encoded by HPT1 [YDR399W].
- IMP_C10H13N4O8P + NAD(+)_C21H27N7O14P2 -> NADH_C21H29N7O14P2 + xanthosine 5'-phosphate_C10H13N4O9P in the cytosol. Inosine-5'-monophosphate dehydrogenase IMD2, encoded by IMD2 [YHR216W].
- L-aspartate 4-semialdehyde_C4H7NO3 + NADH_C21H29N7O14P2 -> L-homoserine_C4H9NO3 + NAD(+)_C21H27N7O14P2 in the cytosol. Homoserine dehydrogenase, encoded by HOM6 [YJR139C].
- ATP_C10H16N5O13P3 + L-homoserine_C4H9NO3 -> ADP_C10H15N5O10P2 + O-phospho-L-homoserine_C4H10NO6P in the cytosol. Homoserine kinase, encoded by THR1 [YHR025W].
- O-phospho-L-homoserine_C4H10NO6P -> L-threonine_C4H9NO3 + phosphate_H3O4P in the cytosol. Threonine synthase, encoded by THR4 [YCR053W].
- L-threonine_C4H9NO3 -> acetaldehyde_C2H4O + glycine_C2H5NO2 in the cytosol. Low specificity L-threonine aldolase, encoded by GLY1 [YEL046C].
- acetaldehyde_C2H4O + NAD(+)_C21H27N7O14P2 -> acetate_C2H4O2 + NADH_C21H29N7O14P2 in the cytosol. Aldehyde dehydrogenase [NAD(P)+] 2, encoded by ALD3 [YMR169C].
- ATP_C10H16N5O13P3 + L-2-aminoadipate_C6H11NO4 + NADH_C21H29N7O14P2 -> AMP_C10H14N5O7P + L-2-aminoadipate 6-semialdehyde_C6H11NO3 + NAD(+)_C21H27N7O14P2 + diphosphate_H4O7P2 in the cytosol. L-aminoadipate-semialdehyde dehydrogenase, encoded by LYS2 [YBR115C].
- AMP_C10H14N5O7P -> adenine_C5H5N5 + D-ribose 5-phosphate_C5H11O8P in the cytosol. Uncharacterized deaminase, encoded by YBR284W.
- adenosine_C10H13N5O4 + phosphate_H3O4P <-> adenine_C5H5N5 + alpha-D-ribose 1-phosphate_C5H11O8P in the cytosol. Purine-nucleoside phosphorylase, no gene assigned.
- guanosine_C10H13N5O5 + phosphate_H3O4P <-> guanine_C5H5N5O + alpha-D-ribose 1-phosphate_C5H11O8P in the cytosol. Purine-nucleoside phosphorylase, no gene assigned.
- 5-phospho-alpha-D-ribose 1-diphosphate_C5H13O14P3 + guanine_C5H5N5O -> GMP_C10H14N5O8P + diphosphate_H4O7P2 in the cytosol. Hypoxanthine-guanine phosphoribosyltransferase, encoded by HPT1 [YDR399W].
- GMP_C10H14N5O8P -> guanosine_C10H13N5O5 + phosphate_H3O4P in the cytosol. 5'-nucleotidase, no gene assigned.
- ATP_C10H16N5O13P3 + guanosine_C10H13N5O5 -> ADP_C10H15N5O10P2 + GMP_C10H14N5O8P in the cytosol. Guanosine kinase, no gene assigned.
- 0.0234 alpha,alpha-trehalose_C12H22O11 + 0.046 AMP_C10H14N5O7P + 59.276 ATP_C10H16N5O13P3 + 0.0447 CMP_C9H14N3O8P + 0.0036 dAMP_C10H14N5O6P + 0.0024 dCMP_C9H14N3O7P + 0.0024 dGMP_C10H14N5O7P + 1.1348 1,3-beta-D-glucan + 0.0036 dTMP_C10H15N2O8P + 0.0007 ergosterol_C28H44O + 0.2904 glycine_C2H5NO2 + 0.5185 glycogen_C24H42O21 + 0.046 GMP_C10H14N5O8P + 0.0053 1-phosphatidyl-1D-myo-inositols_C11H17O13PR2 + 0.4588 L-alanine_C3H7NO2 + 0.1607 L-arginine_C6H14N4O2 + 0.1017 L-asparagine_C4H8N2O3 + 0.2975 L-aspartate_C4H7NO4 + 0.0066 L-cysteine_C3H7NO2S + 0.3018 L-glutamate_C5H9NO4 + 0.1054 L-glutamine_C5H10N2O3 + 0.0663 L-histidine_C6H9N3O2 + 0.1927 L-isoleucine_C6H13NO2 + 0.2964 L-leucine_C6H13NO2 + 0.2862 L-lysine_C6H14N2O2 + 0.0507 L-methionine_C5H11NO2S + 0.1339 L-phenylalanine_C9H11NO2 + 0.1647 L-proline_C5H9NO2 + 0.1854 L-serine_C3H7NO3 + 0.1914 L-threonine_C4H9NO3 + 0.0284 L-tryptophan_C11H12N2O2 + 0.102 L-tyrosine_C9H11NO3 + 0.2646 L-valine_C5H11NO2 + 0.8079 mannan_C6H10O5 + 0.0006 phosphatidate_C5H7O8PR2 + 0.006 phosphatidylcholines_C10H19NO8PR2 + 0.0045 phosphatidylethanolamines_C7H12NO8PR2 + 0.0017 phosphatidylserine_C8H12NO10PR2 + 0.02 sulfate_H2O4S + 0.0066 triglycerides_C6H5O6R3 + 0.0599 UMP_C9H13N2O9P + 0.0015 zymosterol_C27H44O -> 59.276 ADP_C10H15N5O10P2 + biomass + 59.305 phosphate_H3O4P in the cytosol. Biomass production, no gene assigned.
- D-ribose 1-phosphate_C5H11O8P + xanthine_C5H4N4O2 <-> phosphate_H3O4P + xanthosine_C10H12N4O6 in the cytosol. Purine nucleoside phosphorylase, encoded by PNP1 [YLR209C].
- phosphate_H3O4P + uridine_C9H12N2O6 <-> D-ribose 1-phosphate_C5H11O8P + uracil_C4H4N2O2 in the cytosol. Uridine phosphorylase, no gene assigned.
- D-ribose 1-phosphate_C5H11O8P <-> D-ribose 5-phosphate_C5H11O8P in the cytosol. Phosphoglucomutase-1, encoded by PGM1 [YKL127W].
- D-ribose 1-phosphate_C5H11O8P <-> D-ribose 5-phosphate_C5H11O8P in the cytosol. Phosphoglucomutase-2, encoded by PGM2 [YMR105C].
- D-ribose 5-phosphate_C5H11O8P + uracil_C4H4N2O2 <-> pseudouridine 5'-phosphate_C9H13N2O9P in the cytosol. tRNA pseudouridine synthase 4, encoded by PUS4 [YNL292W].
- D-ribose 5-phosphate_C5H11O8P + uracil_C4H4N2O2 <-> pseudouridine 5'-phosphate_C9H13N2O9P in the cytosol. tRNA pseudouridine synthase 1, encoded by PUS1 [YPL212C].
- D-ribose 5-phosphate_C5H11O8P + uracil_C4H4N2O2 <-> pseudouridine 5'-phosphate_C9H13N2O9P in the cytosol. tRNA pseudouridine synthase 2, encoded by PUS2 [YGL063W].
- D-ribose 5-phosphate_C5H11O8P + uracil_C4H4N2O2 <-> pseudouridine 5'-phosphate_C9H13N2O9P in the cytosol. tRNA pseudouridine synthase 3, encoded by DEG1 [YFL001W].
- 5-phospho-alpha-D-ribose 1-diphosphate_C5H13O14P3 + uracil_C4H4N2O2 -> diphosphate_H4O7P2 + UMP_C9H13N2O9P in the cytosol. Uracil phosphoribosyltransferase, encoded by FUR1 [YHR128W].
- CTP_C9H16N3O14P3 + phosphatidate_C5H7O8PR2 <-> CDP-diacylglycerol_C14H19N3O15P2R2 + diphosphate_H4O7P2 in the cytosol. Phosphatidate cytidylyltransferase, encoded by CDS1 [YBR029C].
- CDP-diacylglycerol_C14H19N3O15P2R2 + L-serine_C3H7NO3 <-> CMP_C9H14N3O8P + phosphatidylserine_C8H12NO10PR2 in the cytosol. CDP-diacylglycerol--serine O-phosphatidyltransferase, encoded by CHO1 [YER026C].
- CDP-ethanolamine_C11H20N4O11P2 + diglycerides_C5H6O5R2 <-> CMP_C9H14N3O8P + phosphatidylethanolamines_C7H12NO8PR2 in the cytosol. Choline/ethanolaminephosphotransferase 1, encoded by EPT1 [YHR123W].
- CMP_C9H14N3O8P -> cytosine_C4H5N3O + D-ribose 5-phosphate_C5H11O8P in the cytosol. CMP glycosylase, no gene assigned.
- cytosine_C4H5N3O -> NH3_H3N + uracil_C4H4N2O2 in the cytosol. Cytosine deaminase, encoded by FCY1 [YPR062W].
- (-)-ureidoglycolate_C3H6N2O4 <-> CO2_CO2 + glyoxylate_C2H2O3 + 2 NH3_H3N in the cytosol. Ureidoglycolate hydrolase, encoded by DAL3 [YIR032C].